One subsystem of Path2Models BMID000000140268, a genome-scale metabolic model of Salmonella enterica subsp. enterica serovar Typhi str. Ty2: 12 reactions and 21 genes.
The model assigns no subsystems; reactions are grouped by the KEGG pathway of their KEGG reaction, so a group may be only a fragment of its pathway. Arrows are two-way because the pipeline did not curate directions.

1. ATP:(R)-glycerate 3-phosphotransferase, EC 2.7.1.31
   H(+) + 3-phospho-D-glycerate + ADP <-> D-glycerate + ATP  (intracellular)
   Genes: t0367 or t2336 or t2868 or t3167 or MetaCyc_GH9O_3032_MONOMER

2. Digalactosyl-diacylglycerol galactohydrolase, EC 3.2.1.22
   3-[alpha-D-galactosyl-(1->6)-beta-D-galactosyl]-1,2-diacyl-sn-glycerol + H2O <-> D-galactopyranose + 1,2-diacyl-3-beta-D-galactosyl-sn-glycerol  (intracellular)
   Genes: t4205

3. ATP:glycerone phosphotransferase, EC 2.7.1.29
   H(+) + ADP + glycerone phosphate <-> ATP + glycerone  (intracellular)

4. glycerol:NAD+ 2-oxidoreductase, EC 1.1.1.1, 1.1.1.14, 1.1.1.287, 1.1.1.6, 1.1.99.22
   H(+) + NADH(2-) + glycerone <-> NAD(+) + alditol  (intracellular)
   Genes: t3509 or MetaCyc_GH9O_4373_MONOMER or MetaCyc_GH9O_5081_MONOMER

5. ATP:glycerol 3-phosphotransferase, EC 2.7.1.30
   H(+) + sn-glycerol 3-phosphate(2-) + ADP <-> ATP + alditol  (intracellular)
   Genes: t3532 or MetaCyc_GH9O_5051_MONOMER

6. glycerol:NADP+ 2-oxidoreductase (glycerone-forming), EC 1.1.1.-, 1.1.1.156
   H(+) + glycerone + NADPH <-> NADP(+) + alditol  (intracellular)
   Genes: t3509

7. sn-glycerol-3-phosphate phosphohydrolase, EC 3.1.3.21
   H2O + sn-glycerol 3-phosphate(2-) <-> alditol + phosphate  (intracellular)
   Genes: t3532

8. acyl-CoA:1-acyl-sn-glycerol-3-phosphate 2-O-acyltransferase, EC 2.3.1.51
   a 1,2-diacylglycerol-3-phosphate + CoA <-> 1-acyl-sn-glycerol 3-phosphate + acyl-CoA  (intracellular)
   Genes: t3094 or MetaCyc_GH9O_3953_MONOMER

9. acyl-CoA:sn-glycerol-3-phosphate 1-O-acyltransferase, EC 2.3.1.15
   CoA + 1-acyl-sn-glycerol 3-phosphate <-> acyl-CoA + sn-glycerol 3-phosphate(2-)  (intracellular)
   Genes: t1728 or t3127 or t4141 or MetaCyc_GH9O_3992_MONOMER or MetaCyc_GH9O_5207_MONOMER

10. Phosphatidylglycerol:membrane-derived-oligosaccharide-D-glucose glycerophosphotransferase, EC 2.7.8.20
   Diglucosyl-diacylglycerol + sn-glycerol 3-phosphate(2-) <-> Glycerophosphoglycoglycerolipid + 1,2-diacyl-sn-glycerol  (intracellular)
   Genes: t4584

11. ATP:1,2-diacylglycerol 3-phosphotransferase, EC 2.7.1.107
   H(+) + a 1,2-diacylglycerol-3-phosphate + ADP <-> ATP + 1,2-diacyl-sn-glycerol  (intracellular)
   Genes: t4142 or MetaCyc_GH9O_5208_MONOMER

12. 1,2-diacyl-sn-glycerol 3-phosphate phosphohydrolase, EC 3.1.3.4, 3.1.3.81
   1,2-diacyl-sn-glycerol + phosphate <-> a 1,2-diacylglycerol-3-phosphate + H2O  (intracellular)
   Genes: t4142

Subsystem: Glycerolipid metabolism